One subsystem of AGORA2 Escherichia coli MP021561 3, a genome-scale metabolic model of Escherichia coli MP021561 3, version 2.01: 27 reactions and 52 genes.

1. alpha-D-mannosyl-3-phosphoglycerate phosphohydrolase
   2-(alpha-D-Mannosyl)-3-phosphoglycerate + H2O <=> H+ + 2(alpha-D-Mannosyl)-D-glycerate + phosphate  (cytosol)
   Genes: WP_000213425.1

2. D-Fructose 2-phosphate phosphatase
   beta-D-Fructose 2-phosphate + H2O <=> D-Fructose + H+ + phosphate  (cytosol)
   Genes: WP_001299673.1

3. Hexokinase (D-Fructose:ATP), EC 2.7.1.1, 2.7.1.4
   ATP + D-Fructose => ADP + D-Fructose 6-phosphate + H+  (cytosol)
   KEGG R00867; MetaNetX MNXR100614

4. ADP:D-fructose-6-phosphate 1-phosphotransferase
   ADP + D-Fructose 6-phosphate <=> AMP + D-Fructose 1,6-bisphosphate + H+  (cytosol)
   Genes: WP_001300603.1 or ECMP0215613_RS23445 or ECMP0215613_RS19385 or ECMP0215613_RS26450 or WP_000350265.1

5. mannitol-1-phosphate 5-dehydrogenase, EC 1.1.1.17
   D-Mannitol 1-phosphate + NAD+ <=> D-Fructose 6-phosphate + H+ + NADH  (cytosol)
   Genes: (WP_071525581.1 or WP_000645424.1 or ECMP0215613_RS22625) or (WP_071525581.1 or ECMP0215613_RS22625 or WP_000645424.1)
   MetaNetX MNXR83262

6. Mannose-6-Phosphate Isomerase, EC 5.3.1.8
   D-Mannose 6-phosphate <=> D-Fructose 6-phosphate  (cytosol)
   Genes: WP_001170701.1 or ECMP0215613_RS13705 or ECMP0215613_RS13720 or ECMP0215613_RS11870
   KEGG R01819; MetaNetX MNXR101382

7. sorbitol-6-phosphate dehydrogenase, EC 1.1.1.140
   NAD+ + D-Sorbitol 6-phosphate <=> D-Fructose 6-phosphate + H+ + NADH  (cytosol)
   Genes: ECMP0215613_RS16775 or ECMP0215613_RS16775
   MetaNetX MNXR84172

8. Ketohexokinase, EC 2.7.1.3
   ATP + D-Fructose => ADP + D-Fructose 1-phosphate + H+  (cytosol)
   Genes: ECMP0215613_RS00770
   Rhea 18148; KEGG R00866; MetaNetX MNXR100936

9. D-Fructose 1-Phosphate D-Glyceraldehyde-3-Phosphate-Lyase, EC 4.1.2.13
   D-Fructose 1-phosphate <=> Dihydroxyacetone phosphate + D-Glyceraldehyde  (cytosol)
   Genes: ECMP0215613_RS18270
   Rhea 30854; KEGG R02568; MetaNetX MNXR99460

10. L-fuculose 1-phosphate aldolase, EC 4.1.2.17
   L-Fuculose 1-phosphate <=> Dihydroxyacetone phosphate + (S)-lactaldehyde  (cytosol)
   Genes: ECMP0215613_RS17510 or ECMP0215613_RS19895
   MetaNetX MNXR82812

11. Rhamnulose-1-phosphate aldolase, EC 4.1.2.19
   L-Rhamnulose 1-phosphate <=> Dihydroxyacetone phosphate + (S)-lactaldehyde  (cytosol)
   Genes: WP_001179723.1 or ECMP0215613_RS24235
   MetaNetX MNXR84117

12. Triokinase, EC 2.7.1.28
   ATP + D-Glyceraldehyde => ADP + Glyceraldehyde 3-phosphate + H+  (cytosol)
   Genes: WP_001299416.1 or ECMP0215613_RS05660 or WP_001315307.1
   KEGG R01059; MetaNetX MNXR104940

13. xylose isomerase, EC 5.3.1.5
   D-glucose <=> D-Fructose  (cytosol)
   Genes: (WP_001422749.1 or ECMP0215613_RS22425 or WP_001149592.1) or (WP_000790009.1 or ECMP0215613_RS24850)
   MetaNetX MNXR93649

14. ATP:erythritol 4-phosphotransferase
   ATP + Erythritol <=> ADP + D-Erythritol 4-phosphate  (cytosol)
   Genes: WP_000136788.1 or ECMP0215613_RS24360

15. Fructose-2, 6-Bisphosphate 2-Phosphatase, EC 3.1.3.46
   beta-D-fructofuranose 2,6-bisphosphate(4-) + H2O => D-Fructose 6-phosphate + phosphate  (cytosol)
   Genes: ECMP0215613_RS05525
   KEGG R02731; MetaNetX MNXR99466

16. L-fucose isomerase, EC 5.3.1.25
   L-fucose <=> L-fuculose  (cytosol)
   Genes: WP_000724173.1 or ECMP0215613_RS17520
   MetaNetX MNXR2192

17. L-fuculokinase, EC 2.7.1.51
   ATP + L-fuculose => ADP + L-Fuculose 1-phosphate + H+  (cytosol)
   Genes: WP_000808376.1 or ECMP0215613_RS17525
   MetaNetX MNXR2193

18. Fucokinase, EC 2.7.1.52
   ATP + L-fucose => ADP + L-Fucose 1-phosphate + H+  (cytosol)
   Genes: WP_000091263.1 or ECMP0215613_RS14325
   MetaNetX MNXR99595

19. Hexokinase (D-Mannose:ATP), EC 2.7.1.1, 2.7.1.7
   ATP + D-Mannose => ADP + H+ + D-Mannose 6-phosphate  (cytosol)
   Rhea 11031; KEGG R01326; MetaNetX MNXR95795

20. Mannose-1-Phosphate Guanylyltransferase (GDP), EC 2.7.7.22
   GDP + H+ + D-Mannose 1-phosphate => GDP-alpha-D-mannose(2-) + phosphate  (cytosol)
   Genes: (ECMP0215613_RS13720 or ECMP0215613_RS13705) or (ECMP0215613_RS13705 or ECMP0215613_RS13720)
   Rhea 12908; KEGG R00883; MetaNetX MNXR101376

21. GDP-D-Mannose Dehydratase, EC 4.2.1.47
   GDP-alpha-D-mannose(2-) => GDP-4-dehydro-6-deoxy-alpha-D-mannose(2-) + H2O  (cytosol)
   Genes: WP_001419730.1 or ECMP0215613_RS00220 or WP_001421583.1 or ECMP0215613_RS13740
   Rhea 23823; KEGG R00888; MetaNetX MNXR100377

22. Alpha-galactosidase (EC 3.2.1.22)
   H2O + mannotriose (beta-1,4) <=> D-Galactose + Melibiose  (cytosol)
   Genes: ECMP0215613_RS25330
   MetaNetX MNXR79744

23. mannitol 1 phosphatase
   H2O + D-Mannitol 1-phosphate => D-Mannitol + phosphate  (cytosol)
   Genes: ECMP0215613_RS08130
   MetaNetX MNXR33003

24. L-rhamnose isomerase, EC 5.3.1.14
   L-Rhamnose <=> L-Rhamnulose  (cytosol)
   Genes: (ECMP0215613_RS24240 or WP_001325794.1) or (ECMP0215613_RS24240 or WP_001325794.1)
   MetaNetX MNXR4630

25. rhamnulokinase, EC 2.7.1.5
   ATP + L-Rhamnulose => ADP + H+ + L-Rhamnulose 1-phosphate  (cytosol)
   Genes: WP_001422653.1 or ECMP0215613_RS24245
   MetaNetX MNXR4631

26. salicylaldehyde:NAD+ oxidoreductase
   H2O + NAD+ + Salicylaldehyde <=> 2 H+ + NADH + Salicylic acid, o-Hydroxybenzoic acid  (cytosol)
   Genes: ECMP0215613_RS21195 or WP_001289165.1 or WP_001422362.1

27. L-sorbose 1-phosphate reductase, EC 1.1.1.-
   NADPH + L-Sorbose 1-phosphate <=> NADP+ + D-Sorbitol 6-phosphate  (cytosol)
   Genes: WP_000853221.1
   MetaNetX MNXR59462

Genes: WP_001300603.1, ECMP0215613_RS23445, ECMP0215613_RS19385, ECMP0215613_RS26450, WP_000350265.1, WP_000213425.1, WP_001299673.1, WP_000136788.1, ECMP0215613_RS24360, ECMP0215613_RS18270, ECMP0215613_RS05525, WP_000724173.1, ECMP0215613_RS17520, WP_000808376.1, ECMP0215613_RS17525, ECMP0215613_RS17510, ECMP0215613_RS19895, WP_000091263.1, ECMP0215613_RS14325, WP_001419730.1, ECMP0215613_RS00220, WP_001421583.1, ECMP0215613_RS13740, ECMP0215613_RS00770, WP_071525581.1, WP_000645424.1, ECMP0215613_RS22625, ECMP0215613_RS13720, ECMP0215613_RS13705, WP_001170701.1, ECMP0215613_RS11870, ECMP0215613_RS25330, ECMP0215613_RS08130, ECMP0215613_RS24240, WP_001325794.1, WP_001422653.1, ECMP0215613_RS24245, WP_001179723.1, ECMP0215613_RS24235, ECMP0215613_RS16775, ECMP0215613_RS21195, WP_001289165.1, WP_001422362.1, WP_000853221.1, WP_001299416.1, ECMP0215613_RS05660, WP_001315307.1, WP_001422749.1, ECMP0215613_RS22425, WP_001149592.1, WP_000790009.1, ECMP0215613_RS24850

Subsystem: Fructose and mannose metabolism